Plasmodium vivax Sal-1_GCF_000002415.2.seed (wupeng1998/PEAR), a genome-scale metabolic model of Plasmodium vivax: subsystems with one or two reactions
The model file names no subsystems; reactions are grouped by the subsystem or pathway that their identifiers have in BiGG, VMH, KEGG or MetaCyc, so a group may be only a fragment of its pathway.

- H2O + PPi => 2 Phosphate + H+ in the cytosol. diphosphate phosphohydrolase (EC 3.6.1.1), encoded by XP_001614550.1.
Subsystem: (aminomethyl)phosphonate degradation

- ATP + Lipoate => PPi + Lipoyl-AMP in the cytosol. ATP:lipoate adenylyltransferase (EC 2.7.7.63), encoded by XP_001617073.1.
- ATP + (R)-Lipoic acid => PPi + Lipoyl-AMP in the cytosol. ATP:lipoate adenylyltransferase (EC 2.7.7.63), encoded by XP_001617073.1.
Subsystem: Lipoic acid metabolism

- O2 + H2O2 => 2 H+ + 2 O2- in the cytosol. Superoxide:superoxide oxidoreductase (EC 1.15.1.1), encoded by XP_001617169.1 or XP_001616246.1.
Subsystem: superoxide radicals degradation

- L-Malate + Ubiquinone-8 => Oxaloacetate + Ubiquinol-8 in the cytosol. FAD-dependent malate dehydrogenase (EC 1.1.5.4, 1.1.99.16), encoded by XP_001616184.1.
Subsystem: TCA cycle VII (acetate-producers)

- ATP + L-Proline + tRNA(Pro) => PPi + AMP + 2 H+ + L-Prolyl-tRNA(Pro) in the cytosol. L-Proline:tRNA(Pro) ligase (AMP-forming) (EC 6.1.1.15), encoded by XP_001614786.1.
Subsystem: Aminoacyl-tRNA biosynthesis

- Isopentenyldiphosphate + Farnesyldiphosphate => PPi + H+ + trans,trans,cis-Geranylgeranyl diphosphate in the cytosol. Farnesyl diphosphate:Isopentenyl diphosphate farnesyl cistransferase (EC 2.5.1.-), encoded by XP_001614899.1.
Subsystem: rubber biosynthesis

- NAD + 6-Phospho-D-gluconate => NADH + CO2 + D-Ribulose5-phosphate in the cytosol. rxn11040 (EC 1.1.1.343, 1.1.1.44), encoded by XP_001615843.1.
Subsystem: heterolactic fermentation

- ADP [cytosol] + Phosphate [cytosol] + 4 H+ [extracellular] <=> H2O [cytosol] + ATP [cytosol] + 3 H+ [cytosol]. F(1)-ATPase (EC 3.6.3.14, 7.1.2.2), encoded by XP_001617226.1 or (XP_001613893.1 and XP_001617042.1 and XP_001612876.1).
Subsystem: ATP biosynthesis

- CoA + Propionyladenylate => AMP + H+ + Propionyl-CoA in the cytosol. Propionyladenylate:CoA propionyltransferase (EC 6.2.1.1, 6.2.1.17), encoded by XP_001616287.1.
Subsystem: Propanoate metabolism

- ATP + CoA + Acetoacetate => PPi + AMP + H+ + Acetoacetyl-CoA in the cytosol. Acetoacetate:CoA ligase (AMP-forming) (EC 6.2.1.16), encoded by XP_001613706.1 or XP_001612896.1 or XP_001613924.1.
Subsystem: Butanoate metabolism

- NADH + H+ + Ubiquinone-8 => NAD + Ubiquinol-8 in the cytosol. dihydronicotinamide adenine dinucleotide-coenzyme Q reductase (EC 1.6.5.2, 1.6.5.3, 1.6.5.9), encoded by XP_001614686.1.
- Succinate + Ubiquinone-8 <=> Fumarate + Ubiquinol-8 in the cytosol. fumarate reductase complex (i.e. FRD, involved in anaerobic respiration, repressed in aerobic respiration) (EC 1.3.5.1, 1.3.99.1), encoded by XP_001617230.1 or XP_001608426.1.
Subsystem: aerobic respiration I (cytochrome c)

- ATP + Glycerol => ADP + H+ + Glycerol-3-phosphate in the cytosol. ATP:glycerol 3-phosphotransferase (EC 2.7.1.30), encoded by XP_001614293.1.
Subsystem: Glycerolipid metabolism

- ATP + CoA + ocdca => PPi + AMP + H+ + strcoa in the cytosol. acyl-coenzyme A ligase (EC 6.2.1.3), encoded by XP_001613706.1 or XP_001612896.1 or XP_001613924.1.
- ATP + CoA + Myristic acid => PPi + AMP + H+ + Myristoyl-CoA in the cytosol. acyl-coenzyme A ligase (EC 6.2.1.3), encoded by XP_001613706.1 or XP_001612896.1 or XP_001613924.1.
Subsystem: long-chain fatty acid activation

- S-Dihydroorotate + Ubiquinone-8 => Orotate + Ubiquinol-8 in the cytosol. (S)-dihydroorotate:quinone oxidoreductase (EC 1.3.3.1, 1.3.5.2), encoded by XP_001616058.1.
Subsystem: superpathway of histidine, purine, and pyrimidine biosynthesis

- ATP + Decanoate + ACP => PPi + AMP + H+ + Decanoyl-ACP in the cytosol. acyl-[acyl-carrier-protein] synthetase  (n-C10:0) (EC 6.2.1.20), encoded by XP_001613015.1.
Subsystem: 9-decynoate biosynthesis

- NADP + D-glucose-6-phosphate <=> NADPH + H+ + 6-phospho-D-glucono-1-5-lactone in the cytosol. D-glucose-6-phosphate:NADP+ 1-oxidoreductase (EC 1.1.1.363, 1.1.1.49), encoded by XP_001615852.1.
Subsystem: pentose phosphate pathway (oxidative branch) I

- 2 H+ + 4-Amino-2-methyl-5-diphosphomethylpyrimidine + (2R,5Z)-4-methyl-5-[2-(phosphonatooxy)ethylidene]-2,5-dihydro-1,3-thiazole-2-carboxylate => CO2 + PPi + Thiamine phosphate in the cytosol. thiamin phosphate synthase (EC 2.5.1.3), encoded by XP_001616156.1.
Subsystem: thiamine diphosphate biosynthesis I (E. coli)

- NAD + CoA + Pyruvate => NADH + CO2 + Acetyl-CoA in the cytosol. pyruvate:NAD+ 2-oxidoreductase (CoA-acetylating) (EC 1.2.1.-, 1.2.1.M10, 1.2.4.1), encoded by XP_001615360.1 or XP_001615928.1 or XP_001612741.1 or XP_001615012.1 or XP_001615012.1.
Subsystem: pyruvate fermentation to acetate and lactate I

- H2O + 1-Hydroxy-2-methyl-2-butenyl 4-diphosphate + Oxidized-flavodoxins <=> 2 H+ + 2-C-methyl-D-erythritol2-4-cyclodiphosphate + Reduced-flavodoxins in the cytosol. rxn43581_c0 (EC 1.17.7.3), encoded by XP_001608540.1.
Subsystem: methylerythritol phosphate pathway I

- 2 H+ + Carbamate => CO2 + NH3 in the cytosol. carbamate hydro-lyase (EC 3.5.1.110, 4.2.1.104), no gene assigned.
Subsystem: Nitrogen metabolism

- 2-Oxo-6-aminocaproate => H2O + H+ + delta1-Piperideine-2-carboxylate in the cytosol. 6-Amino-2-oxohexanoate cyclation, no gene assigned.
Subsystem: Lysine degradation

- 2-Amino-3-carboxymuconate semialdehyde => H2O + Quinolinate in the cytosol. rxn02989, no gene assigned.
Subsystem: Tryptophan metabolism

- H2O2 + 2-Oxo-6-aminocaproate => H2O + CO2 + 5-Aminopentanoate in the cytosol. RXN-8243, no gene assigned.
Subsystem: L-lysine degradation VII

- D-Ribulose5-phosphate => D-Arabinose5-phosphate in the cytosol. D-arabinose-5-phosphate aldose-ketose-isomerase (EC 5.3.1.13), no gene assigned.
Subsystem: superpathway of (Kdo)2-lipid A biosynthesis

- kdo2-lipid a + ADP-L-glycero-D-manno-heptose + 3 H+ => heptosyl-kdo2-lipidA + ADP in the cytosol. heptosyltransferase I (LPS core synthesis) (EC 2.4.-.-), no gene assigned.
- ADP-L-glycero-D-manno-heptose + heptosyl-kdo2-lipidA => ADP + heptosyl-heptosyl-kdo2-lipidA in the cytosol. heptosyltransferase II (LPS core synthesis) (EC 2.-.-.-), no gene assigned.
Subsystem: Lipid A-core biosynthesis (E. coli K-12)

- p-Hydroxybenzaldehyde + H2O + NAD => NADH + 2 H+ + 4-Hydroxybenzoate in the cytosol. 4-hydroxybenzaldehyde:NAD+ oxidoreductase (EC 1.2.1.28, 1.2.1.64), no gene assigned.
Subsystem: Toluene degradation

- L-Aspartate4-semialdehyde + Pyruvate => Dihydrodipicolinate + 2 H2O + H+ in the cytosol. L-Aspartate-4-semialdehyde hydro-lyase (adding pyruvate and cyclizing) (EC 4.2.1.52), no gene assigned.
Subsystem: L-lysine biosynthesis I

- D-Glucose [extracellular] + H+ [extracellular] => D-Glucose [cytosol] + H+ [cytosol]. D-glucose transport in via proton symport, no gene assigned.
Subsystem: 1,3-propanediol biosynthesis (engineered)

- D-Glucose + D-glucose-6-phosphate => Trehalose 6-phosphate + H2O in the cytosol. alpha,alpha-Trehalose-6-phosphate phosphoglucohydrolase (EC 3.2.1.122, 3.2.1.93), no gene assigned.
Subsystem: Starch and sucrose metabolism

- L-Alanine => D-Alanine in the cytosol. alanine racemase (EC 5.1.1.1), no gene assigned.
- ATP + 2 D-Alanine => Ala-Ala + ADP + Phosphate + H+ in the cytosol. D-AlanineD-Alanine ligase (ADP-forming) (EC 6.3.2.4), no gene assigned.
Subsystem: D-Alanine metabolism

- L-Aspartate + H+ => beta-Alanine + CO2 in the cytosol. L-aspartate 1-carboxy-lyase (beta-alanine-forming) (EC 4.1.1.11, 4.1.1.15), no gene assigned.
Subsystem: beta-Alanine metabolism

- Allysine + NADH + NH3 + H+ => H2O + NAD + L-Lysine in the cytosol. L-Lysine:NAD+ 6-oxidoreductase (deaminating) (EC 1.4.1.18), no gene assigned.
Subsystem: Tropane, piperidine and pyridine alkaloid biosynthesis

- UDP + Trehalose 6-phosphate => UDP-glucose + D-glucose-6-phosphate in the cytosol. UDPglucose:D-glucose-6-phosphate 1-alpha-D-glucosyltransferase (EC 2.4.1.15), no gene assigned.
Subsystem: trehalose biosynthesis I

- ATP + Formate + GAR => ADP + Phosphate + H+ + N-Formyl-GAR in the cytosol. glycinamide ribonucleotide transformylase (EC 2.1.2.-), no gene assigned.
Subsystem: superpathway of purine nucleotides de novo biosynthesis II

- L-Glutamate + Phenylpyruvate => 2-Oxoglutarate + L-Phenylalanine in the cytosol. L-Phenylalanine:2-oxoglutarate aminotransferase (EC 2.6.1.1, 2.6.1.5, 2.6.1.57), no gene assigned.
Subsystem: Phenylalanine metabolism

- L-Glutamine + ribose-5-phosphate + Glyceraldehyde3-phosphate => 3 H2O + Phosphate + Pyridoxal phosphate + L-Glutamate + H+ in the cytosol. pyridoxal 5'-phosphate synthase (glutamine hydrolyzing) (EC 4.3.3.6), no gene assigned.
Subsystem: pyridoxal 5'-phosphate biosynthesis II

- L-Lysine + 8-Amino-7-oxononanoate => 7-8-Diaminononanoate + Allysine in the cytosol. L-lysine:8-amino-7-oxononanoate aminotransferase (EC 2.6.1.105), no gene assigned.
Subsystem: biotin biosynthesis II

- NADPH + H+ + Acetoacetyl-ACP => Beta-3-hydroxybutyryl-ACPs + NADP in the cytosol. acetoacetyl-[acyl-carrier protein] reductase (EC 1.1.1.100), no gene assigned.
- NADH + H+ + Crotonyl-ACPs => NAD + Butyryl-ACP in the cytosol. crotonyl-[acp] reductase (EC 1.3.1.9), no gene assigned.
Subsystem: superpathway of fatty acid biosynthesis II (plant)

- Beta-3-hydroxybutyryl-ACPs => Crotonyl-ACPs + H2O in the cytosol. beta-hydroxybutyryl acyl carrier protein dehydrase (EC 4.2.1.58), no gene assigned.
Subsystem: fatty acid elongation -- saturated

- ATP + L-Glutamate + UDP-N-acetylmuramoyl-L-alanine => UDP-N-acetyl-alpha-D-muramoyl-L-alanyl-L-glutamate + ADP + Phosphate + H+ in the cytosol. rxn47267_c0 (EC 6.3.2.aa), no gene assigned.
- H2O + ATP + UDP-N-acetyl-alpha-D-muramoyl-L-alanyl-L-glutamate => PPi + AMP + 2 H+ + UDP-N-acetylmuramoyl-L-alanyl-D-glutamate in the cytosol. rxn41387_c0 (EC 5.1.1.e), no gene assigned.
Subsystem: UDP-N-acetylmuramoyl-pentapeptide biosynthesis III (meso-diaminopimelate containing)

- an oxidized electron carrier + Glycolaldehyde => A(H2) + H+ + Glycolate in the cytosol. rxn41185_c0 (EC 1.2.99.-), no gene assigned.
Subsystem: superpathway of pentose and pentitol degradation

- Phosphate + Oxaloacetate => Phosphoenolpyruvate + H2CO3 in the cytosol. phosphate:oxaloacetate carboxy-lyase (phosphorylating) (EC 4.1.1.31), no gene assigned.
Subsystem: mixed acid fermentation

- 3 H2O + H2S2O3 + 2 an oxidized electron carrier => 3 H+ + 2 Sulfite + 2 A(H2) in the cytosol. rxn46249_c0, no gene assigned.
- Sulfite + Trithionate + A(H2) => H2S2O3 + an oxidized electron carrier in the cytosol. R186-RXN, no gene assigned.
Subsystem: dissimilatory sulfate reduction II (to thiosulfate)

- S-Sulfanylglutathione + O2 => (2S)-2-azaniumyl-5-{[(2R)-1-[(carboxylatomethyl)amino]-1-oxo-3-(sulfinatosulfanyl)propan-2-yl]amino}-5-oxopentanoate + H+ in the cytosol. S-sulfanylglutathione:oxygen oxidoreductase, no gene assigned.
- H2O + (2S)-2-azaniumyl-5-{[(2R)-1-[(carboxylatomethyl)amino]-1-oxo-3-(sulfinatosulfanyl)propan-2-yl]amino}-5-oxopentanoate => GSH + Sulfite in the cytosol. rxn41401_c0, no gene assigned.
Subsystem: sulfide oxidation III (persulfide dioxygenase)

- GSH + S => S-Sulfanylglutathione in the cytosol. R08677 (EC 1.13.11.18), no gene assigned.
Subsystem: sulfur oxidation II (Fe+3-dependent)